Phenylalanine metabolism in Helicobacter pylori NQ4060
Subsystem of AGORA2 Helicobacter pylori NQ4060, a genome-scale metabolic model of Helicobacter pylori NQ4060, version 2.01. It holds 10 reactions and 12 genes.
Reactions are grouped by the subsystem they have in other AGORA2 strains.

1. 3-deoxy-D-arabino-heptulosonate 7-phosphate synthetase (DDPA), EC 4.1.2.15
   D-Erythrose 4-phosphate + H2O + Phosphoenolpyruvate -> 2-Dehydro-3-deoxy-D-arabino-heptonate 7-phosphate + phosphate  (cytoplasm)
   Genes: unknown gene and HPNQ4060_RS05180 and unknown gene

2. 3-dehydroquinate synthase (DHQS), EC 4.2.3.4
   2-Dehydro-3-deoxy-D-arabino-heptonate 7-phosphate -> 3-Dehydroquinate + phosphate  (cytoplasm)
   Genes: WP_001156342.1 or HPNQ4060_RS04400

3. 3-dehydroquinate dehydratase, irreversible (DHQTi), EC 4.2.1.10
   3-Dehydroquinate -> 3-Dehydroshikimate + H2O  (cytoplasm)
   Genes: HPNQ4060_RS03300 or WP_000699284.1

4. shikimate dehydrogenase (SHK3Dr), EC 1.1.1.25
   3-Dehydroshikimate + H+ + NADPH <-> NADP+ + Shikimate  (cytoplasm)
   Genes: HPNQ4060_RS04745 or WP_000769664.1

5. shikimate kinase (SHKK), EC 2.7.1.71
   ATP + Shikimate -> ADP + H+ + Shikimate 5-phosphate  (cytoplasm)
   Genes: 981218.3.1001_1.peg

6. 3-phosphoshikimate 1-carboxyvinyltransferase (PSCVT), EC 2.5.1.19
   Phosphoenolpyruvate + Shikimate 5-phosphate <-> 5-O-(1-Carboxyvinyl)-3-phosphoshikimate + phosphate  (cytoplasm)
   Genes: 981218.3.31_6.peg

7. chorismate synthase (CHORS), EC 4.2.3.5
   5-O-(1-Carboxyvinyl)-3-phosphoshikimate -> chorismate + phosphate  (cytoplasm)
   Genes: 981218.3.139_9.peg

8. chorismate mutase (CHORM), EC 5.4.99.5
   chorismate -> Prephenate  (cytoplasm)
   Genes: 981218.3.131_10_21.peg or 981218.3.861_10.peg

9. L-arogenate:2-oxoglutarate aminotransferase (LARGNAT), EC 2.6.1.57
   L-Arogenate + Oxaloacetate <-> L-aspartate + Prephenate  (cytoplasm)
   Genes: 981218.3.131_10_21.peg

10. Phenylalanine Transaminase (PHETA1), EC 2.6.1.1, 2.6.1.42, 2.6.1.5, 2.6.1.57, 2.6.1.58, 2.6.1.9
   2-Oxoglutarate + L-phenylalanine <-> L-glutamate + keto-phenylpyruvate  (cytoplasm)
   Genes: 981218.3.131_10_21.peg